One subsystem of AGORA2 Acinetobacter baumannii TCDC AB0715, a genome-scale metabolic model of Acinetobacter baumannii TCDC AB0715, version 2.01: 18 reactions and 29 genes.

- Aminoacetaldehyde + H2O + NAD+ <-> Glycine + 2 H+ + NADH in the cytosol. aldehyde dehydrogenase (aminoacetaldehyde, nad[c]) (EC 1.2.1.3), encoded by Acinetobacter_baumannii_TCDC_AB0715__.RAST.CDS.267 or Acinetobacter_baumannii_TCDC_AB0715__.RAST.CDS.2616 or Acinetobacter_baumannii_TCDC_AB0715__.RAST.CDS.1607 or Acinetobacter_baumannii_TCDC_AB0715__.RAST.CDS.2250 or Acinetobacter_baumannii_TCDC_AB0715__.RAST.CDS.251 or Acinetobacter_baumannii_TCDC_AB0715__.RAST.CDS.3039 or Acinetobacter_baumannii_TCDC_AB0715__.RAST.CDS.519 or Acinetobacter_baumannii_TCDC_AB0715__.RAST.CDS.1091 or Acinetobacter_baumannii_TCDC_AB0715__.RAST.CDS.2992. MetaNetX MNXR27865.
- Acetate + ATP <-> Acetyl phosphate + ADP in the cytosol. acetate kinase (EC 2.7.2.1), encoded by Acinetobacter_baumannii_TCDC_AB0715__.RAST.CDS.553. MetaNetX MNXR390.
- Acetyl-CoA + phosphate <-> Acetyl phosphate + CoA in the cytosol. phosphotransacetylase (EC 2.3.1.8), encoded by Acinetobacter_baumannii_TCDC_AB0715__.RAST.CDS.552. MetaNetX MNXR4502.
- CO2 + NADH + Succinyl-CoA -> 2-Oxoglutarate + CoA + NAD+ in the cytosol. 2-Oxogluterate synthase (EC 1.2.4.2, 1.8.1.4, 2.3.1.61), encoded by Acinetobacter_baumannii_TCDC_AB0715__.RAST.CDS.3323 or Acinetobacter_baumannii_TCDC_AB0715__.RAST.CDS.3321 or Acinetobacter_baumannii_TCDC_AB0715__.RAST.CDS.3322. MetaNetX MNXR595.
- D-Glyceraldehyde + H+ + NADH <-> Glycerol + NAD+ in the cytosol. alcohol dehydrogenase (glycerol) (EC 1.1.1.1), encoded by Acinetobacter_baumannii_TCDC_AB0715__.RAST.CDS.2184 or Acinetobacter_baumannii_TCDC_AB0715__.RAST.CDS.3342 or Acinetobacter_baumannii_TCDC_AB0715__.RAST.CDS.2561 or Acinetobacter_baumannii_TCDC_AB0715__.RAST.CDS.2613 or Acinetobacter_baumannii_TCDC_AB0715__.RAST.CDS.2981 or Acinetobacter_baumannii_TCDC_AB0715__.RAST.CDS.3999. MetaNetX MNXR68334.
- 2 Ferricytochrome c + L-lactate -> 2 Ferrocytochrome C + 2 H+ + Pyruvate in the cytosol. L-Lactate dehydrogenase, irreversible, encoded by Acinetobacter_baumannii_TCDC_AB0715__.RAST.CDS.107.
- D-lactate + NAD+ <-> H+ + NADH + Pyruvate in the cytosol. D-Lactate Dehydrogenase (EC 1.1.1.28), encoded by Acinetobacter_baumannii_TCDC_AB0715__.RAST.CDS.108. Rhea 16372; KEGG R00704; MetaNetX MNXR101037.
- H+ + Pyruvate -> Acetaldehyde + CO2 in the cytosol. pyruvate decarboxylase (EC 4.1.1.1), encoded by Acinetobacter_baumannii_TCDC_AB0715__.RAST.CDS.3037. MetaNetX MNXR4550.
- Acetaldehyde + CoA + NAD+ <-> Acetyl-CoA + H+ + NADH in the cytosol. acetaldehyde dehydrogenase (acetylating) (EC 1.2.1.10), no gene assigned. MetaNetX MNXR353.
- Acetyl-CoA + Carboxybiotin-carboxyl-carrier protein -> Holocarboxylase (biotin covalent bound to Lys residue of apoC) + Malonyl-CoA in the cytosol. Acetyl-CoA:carbon-dioxide ligase (ADP-forming) (EC 6.4.1.2), encoded by Acinetobacter_baumannii_TCDC_AB0715__.RAST.CDS.673 and Acinetobacter_baumannii_TCDC_AB0715__.RAST.CDS.3489. MetaNetX MNXR48676.
- L-lactate + Ubiquinone-8 -> Pyruvate + Ubiquinol-8 in the cytosol. L-Lactate dehydrogenase (ubiquinone) (EC 1.1.2.3), encoded by Acinetobacter_baumannii_TCDC_AB0715__.RAST.CDS.107. MetaNetX MNXR55668.
- L-lactate + Menaquinone 8 -> Menaquinol 8 + Pyruvate in the cytosol. L-Lactate dehydrogenase (menaquinone) (EC 1.1.2.3), encoded by Acinetobacter_baumannii_TCDC_AB0715__.RAST.CDS.107. MetaNetX MNXR69304.
- L-malate + NADP+ -> CO2 + NADPH + Pyruvate in the cytosol. Malic Enzyme (NADP) (EC 1.1.1.40), encoded by Acinetobacter_baumannii_TCDC_AB0715__.RAST.CDS.2856. Rhea 18256; KEGG R00216; MetaNetX MNXR101443.
- H+ + Oxaloacetate + phosphate <-> CO2 + H2O + Phosphoenolpyruvate in the cytosol. phosphoenolpyruvate carboxylase, reversible (EC 4.1.1.31), encoded by Acinetobacter_baumannii_TCDC_AB0715__.RAST.CDS.4015. MetaNetX MNXR4381.
- 2 Ferricytochrome c + D-lactate -> 2 Ferrocytochrome C + 2 H+ + Pyruvate in the cytosol. D-Lactate dehydrogenase irreversible (EC 1.1.2.4, 1.1.2.5), encoded by Acinetobacter_baumannii_TCDC_AB0715__.RAST.CDS.108. MetaNetX MNXR68632.
- H2O + (R)-S-lactoylglutathionate(1-) -> Reduced glutathione + H+ + D-lactate in the cytosol. Hydroxyacylglutathione Hydrolase (EC 3.1.2.6), encoded by Acinetobacter_baumannii_TCDC_AB0715__.RAST.CDS.2708. Rhea 25248; KEGG R01736; MetaNetX MNXR100353.
- Reduced glutathione + methylglyoxal -> (R)-S-lactoylglutathionate(1-) in the cytosol. Lactoylglutathione Lyase (EC 4.4.1.5), encoded by Acinetobacter_baumannii_TCDC_AB0715__.RAST.CDS.3015. Rhea 19072; KEGG R02530; MetaNetX MNXR100355.
- D-lactate + Ubiquinone-8 -> Pyruvate + Ubiquinol-8 in the cytosol. D-lactate dehydrogenase (EC 1.1.2.4), encoded by Acinetobacter_baumannii_TCDC_AB0715__.RAST.CDS.108. MetaNetX MNXR69308.

Subsystem: Pyruvate metabolism